Ubiquinone and other terpenoid-quinone biosynthesis - Bartonella tribocorum CIP 105476
KEGG pathway btr00130
Organism: Bartonella tribocorum CIP 105476 (Prokaryotes > Bacteria > Alphaproteobacteria > Bartonella)
Derived from the reference map by orthology, which does not show that the pathway is active here.
Class: Metabolism > Metabolism of cofactors and vitamins

Ubiquinone (UQ), also called coenzyme Q, and plastoquinone (PQ) are electron carriers in oxidative phosphorylation and photosynthesis, respectively. The quinoid nucleus of ubiquinone is derived from the shikimate pathway; 4-hydroxybenzoate is directly formed from chorismate in bacteria, while it can be formed from either chorismate or tyrosine in yeast. The following biosynthesis of terpenoid moiety involves reactions of prenylation, decarboxylation, and three hydroxylations alternating with three methylations. The order of these reactions are somewhat different between bacteria and yeast. Phylloquinone (vitamin K1), menaquinone (vitamin K2), and tocopherol (vitamin E) are fat-soluble vitamins. Phylloquinone is a compound present in all photosynthetic plants serving as a cofactor for photosystem I-mediated electron transport. Menaquinone is an obligatory component of the electron-transfer pathway in bacteria.

Ubiquinone biosynthesis, prokaryotes, chorismate (+ polyprenyl-PP) => ubiquinol (module M00117, partly present)
(1) Chorismate <=> 4-Hydroxybenzoate. 4-Hydroxybenzoate + Pyruvate <=> Chorismate (R01302, EC 4.1.3.40). Catalysed by chorismate lyase: ubiC (BT_1627).
(2) 4-Hydroxybenzoate + all-trans-Polyprenyl diphosphate => 4-Hydroxy-3-polyprenylbenzoate. all-trans-Polyprenyl diphosphate + 4-Hydroxybenzoate <=> 4-Hydroxy-3-polyprenylbenzoate + Diphosphate (R05000, EC 2.5.1.39). Catalysed by 4-hydroxybenzoate polyprenyltransferase: ubiA (BT_0640).
(3) 4-Hydroxy-3-polyprenylbenzoate => 2-Polyprenylphenol. Reaction R04985. No gene is listed for this step.
(4) 2-Polyprenylphenol => 2-Polyprenyl-6-hydroxyphenol. Reaction R08768. No gene is listed for this step.
(5) 2-Polyprenyl-6-hydroxyphenol => 2-Polyprenyl-6-methoxyphenol. 2-Polyprenyl-6-hydroxyphenol + S-Adenosyl-L-methionine <=> 2-Polyprenyl-6-methoxyphenol + S-Adenosyl-L-homocysteine (R08769, EC 2.1.1.222). Catalysed by 2-polyprenyl-6-hydroxyphenyl methylase / 3-demethylubiquinone-9 3-methyltransferase: ubiG (BT_0612).
(6) 2-Polyprenyl-6-methoxyphenol => 2-Methoxy-6-all-trans-polyprenyl-1,4-benzoquinol. 2-Polyprenyl-6-methoxyphenol + Oxygen <=> 2-Methoxy-6-all-trans-polyprenyl-1,4-benzoquinol + H2O (R12658, EC 1.14.13.-). Catalysed by 2-octaprenyl-6-methoxyphenol hydroxylase: ubiH1 (BT_1174), ubiH2 (BT_2505).
(7) 2-Methoxy-6-all-trans-polyprenyl-1,4-benzoquinol => 5-Methoxy-2-methyl-3-(all-trans-polyprenyl)benzene-1,4-diol. S-Adenosyl-L-methionine + 2-Methoxy-6-all-trans-polyprenyl-1,4-benzoquinol <=> S-Adenosyl-L-homocysteine + 5-Methoxy-2-methyl-3-(all-trans-polyprenyl)benzene-1,4-diol (R09737, EC 2.1.1.201). Catalysed by demethylmenaquinone methyltransferase / 2-methoxy-6-polyprenyl-1,4-benzoquinol methylase: ubiE (BT_0040).
(8) 5-Methoxy-2-methyl-3-(all-trans-polyprenyl)benzene-1,4-diol => 3-Demethylubiquinol. Reaction R12067. No gene is listed for this step.
(9) 3-Demethylubiquinol => Ubiquinol. S-Adenosyl-L-methionine + 3-Demethylubiquinol <=> S-Adenosyl-L-homocysteine + Ubiquinol (R12657, EC 2.1.1.64). Catalysed by 2-polyprenyl-6-hydroxyphenyl methylase / 3-demethylubiquinone-9 3-methyltransferase: ubiG.

Further reactions
  Demethylmenaquinol => Menaquinol. Demethylmenaquinol + S-Adenosyl-L-methionine <=> Menaquinol + S-Adenosyl-L-homocysteine (R09736, EC 2.1.1.163). Catalysed by demethylmenaquinone methyltransferase / 2-methoxy-6-polyprenyl-1,4-benzoquinol methylase: ubiE.
  2-Polyprenyl-6-methoxyphenol + Oxygen <=> 2-Polyprenyl-6-methoxy-1,4-benzoquinone + H2O (R08773, EC 1.14.13.-). Catalysed by 2-octaprenyl-6-methoxyphenol hydroxylase: ubiH1, ubiH2.
  2-Polyprenyl-6-methoxy-1,4-benzoquinone + S-Adenosyl-L-methionine <=> 2-Polyprenyl-3-methyl-6-methoxy-1,4-benzoquinone + S-Adenosyl-L-homocysteine (R08774). Catalysed by demethylmenaquinone methyltransferase / 2-methoxy-6-polyprenyl-1,4-benzoquinol methylase: ubiE.

Compounds on the reference map, across all species
L-Tyrosine; 4-Hydroxybenzoate; p-Coumaroyl-CoA; Chorismate; Geranyl diphosphate; Ubiquinone; Homogentisate; 4-Coumarate; Menaquinone; Isochorismate; 3-(4-Hydroxyphenyl)pyruvate; all-trans-Hexaprenyl diphosphate; Ubiquinone-9; Phylloquinone; alpha-Tocopherol; gamma-Tocopherol; 2-Succinylbenzoate; 4-Hydroxybenzoyl-CoA; 2-Succinylbenzoyl-CoA; Phylloquinol; 1,4-Dihydroxy-2-naphthoate; 3-(4-Hydroxyphenyl)lactate; 3-Nonaprenyl-4-hydroxybenzoate; 4-(beta-D-Glucosyloxy)benzoate; all-trans-Nonaprenyl diphosphate; all-trans-Octaprenyl diphosphate; 3-Hexaprenyl-4,5-dihydroxybenzoate; 3-Hexaprenyl-4-hydroxy-5-methoxybenzoate; Phytyl diphosphate; 2-Hexaprenyl-6-methoxyphenol; 2-Hexaprenyl-6-methoxy-1,4-benzoquinone; 2-Hexaprenyl-3-methyl-6-methoxy-1,4-benzoquinone; 2-Hexaprenyl-3-methyl-5-hydroxy-6-methoxy-1,4-benzoquinone; 2-Polyprenylphenol; 3-Octaprenyl-4-hydroxybenzoate; 2-Octaprenylphenol; 2-Octaprenyl-6-hydroxyphenol; 2-Octaprenyl-6-methoxyphenol; 2-Octaprenyl-6-methoxy-1,4-benzoquinone; 2-Octaprenyl-3-methyl-6-methoxy-1,4-benzoquinone; 2-Octaprenyl-3-methyl-5-hydroxy-6-methoxy-1,4-benzoquinone; (1R,6R)-6-Hydroxy-2-succinylcyclohexa-2,4-diene-1-carboxylate; 2-Demethylmenaquinone; Menaquinol; all-trans-Polyprenyl diphosphate; 4-Hydroxy-3-polyprenylbenzoate; Vitamin K1 epoxide; Spirodilactone; Plastoquinone-9; Geranylhydroquinone; 2-Phytyl-1,4-naphthoquinone; 3-Hexaprenyl-4-hydroxybenzoate; delta-Tocopherol; beta-Tocopherol; 1,4-Dihydroxy-2-naphthoyl-CoA; 2-Methyl-6-phytylquinol; 2,3-Dimethyl-5-phytylquinol; 2-Succinyl-5-enolpyruvyl-6-hydroxy-3-cyclohexene-1-carboxylate; Futalosine; Dehypoxanthine futalosine; Cyclic dehypoxanthine futalosine; 1,4-Dihydroxy-6-naphthoate; Shikonin; all-trans-Decaprenyl diphosphate; 2-Polyprenyl-6-hydroxyphenol; 2-Polyprenyl-6-methoxyphenol; 3,4-Dihydroxy-5-polyprenylbenzoate; 3-Methoxy-4-hydroxy-5-polyprenylbenzoate; 2-Polyprenyl-6-methoxy-1,4-benzoquinone; 2-Polyprenyl-3-methyl-6-methoxy-1,4-benzoquinone; 2-Polyprenyl-3-methyl-5-hydroxy-6-methoxy-1,4-benzoquinone; Ubiquinone-6; Ubiquinone-8; 2-Methyl-6-solanyl-1,4-benzoquinol; Geranyl-hydroxybenzoate; 3''-Hydroxy-geranylhydroquinone; Deoxyshikonin; Dihydroechinofuran; Dihydroshikonofuran; 2,3-Epoxymenaquinone
